One subsystem of CC (cumbof/muODE), a genome-scale metabolic model of an organism or community that the file does not name: 6 reactions and 3 genes.

1. ATP:nicotinamide-nucleotide adenylyltransferase, EC 2.7.7.18
   ATP + Nicotinamide ribonucleotide ⇌ PPi + NAD  (cytosol)

2. glycerone phosphate:iminosuccinate alkyltransferase (cyclizing), EC 2.5.1.72
   Iminoaspartate + Glycerone-phosphate → 2 H2O + Phosphate + Quinolinate  (cytosol)
   Genes: CP102277_1_104

3. Nicotinate-nucleotide:pyrophosphate phosphoribosyltransferase (carboxylating), EC 2.4.2.19
   H+ + PRPP + Quinolinate → PPi + CO2 + Nicotinate ribonucleotide  (cytosol)
   Genes: CP102277_1_106

4. ATP:nicotinamide-nucleotide adenylyltransferase, EC 2.7.7.18
   ATP + Nicotinate ribonucleotide ⇌ PPi + Deamido-NAD  (cytosol)

5. deamido-NAD+:ammonia ligase (AMP-forming), EC 6.3.5.1
   ATP + NH3 + Deamido-NAD → PPi + 2 H+ + NAD + AMP  (cytosol)
   Genes: CP102277_1_1048

6. Deamido-NAD+:L-glutamine amido-ligase (AMP-forming), EC 6.3.5.1
   H2O + ATP + L-Glutamine + Deamido-NAD → PPi + 2 H+ + NAD + AMP + L-Glutamate  (cytosol)
   Genes: CP102277_1_1048

Genes: CP102277_1_1048, CP102277_1_106, CP102277_1_104

Subsystem: NAD de novo biosynthesis III